One subsystem of CC (cumbof/muODE), a genome-scale metabolic model of an organism or community that the file does not name: 6 reactions and 3 genes.

1. S-(5-deoxy-D-ribos-5-yl)-L-homocysteine homocysteine-lyase, EC 4.4.1.21
   H2O + S-Ribosylhomocysteine ⇌ Homocysteine + D-Ribose  (cytosol)
   Genes: CP102277_1_1396

2. 5-Methyltetrahydropteroyltri-L-glutamate:L-homocysteine S-methyltransferase, EC 2.1.1.14
   Homocysteine + 5-Methyltetrahydropteroyltri-L-glutamate → L-Methionine + Tetrahydropteroyltri-L-glutamate  (cytosol)

3. ATP:L-methionine S-adenosyltransferase, EC 2.5.1.6
   H2O + ATP + L-Methionine → PPi + Phosphate + H+ + S-Adenosyl-L-methionine  (cytosol)
   Genes: CP102277_1_385

4. 5-methyltetrahydropteroyltri-L-glutamate:L-selenohomocysteine Se-methyltransferase, EC 2.1.1.13
   5-Methyltetrahydropteroyltri-L-glutamate + Selenohomocysteine ⇌ Tetrahydropteroyltri-L-glutamate + Selenomethionine  (cytosol)
   Genes: CP102277_1_1209

5. ATP:L-selenomethione S-adenosyltransferase, EC 2.5.1.6
   H2O + ATP + Selenomethionine → PPi + Phosphate + H+ + Se-Adenosylselenomethionine  (cytosol)
   Genes: CP102277_1_385

6. S-ribosylhomocysteine lyase, EC 4.4.1.21
   S-Ribosylhomocysteine ⇌ Homocysteine + 4-5-dihydroxy-2-3-pentanedione  (cytosol)
   Genes: CP102277_1_1396

Genes: CP102277_1_385, CP102277_1_1396, CP102277_1_1209

Subsystem: S-adenosyl-L-methionine salvage I